One subsystem of AGORA2 Salmonella enterica subsp enterica serovar Typhimurium str STm4, a genome-scale metabolic model of Salmonella enterica subsp enterica serovar Typhimurium str STm4, version 2.01: 131 reactions and 11 genes.

1. 2-methylpropionyl-ACPmalonyl-[acyl-carrier-protein] C-acyltransferase (decarboxylating), EC 2.3.1.41
   2-methylpropionyl-ACP,isobutyryl-ACP + proton + Malonyl-[acyl-carrier protein] => 4-methyl-3-oxo-pentanoyl-ACP + acyl carrier protein + Carbon dioxide  (cytosol)
   Genes: B574_RS30945 and B574_RS30965

2. 4-methyl-3-oxo-pentanoyl-ACPNADP+ oxidoreductase, EC 1.1.1.100
   4-methyl-3-oxo-pentanoyl-ACP + proton + Nicotinamide adenine dinucleotide phosphate - reduced <=> 4-methyl-3-hydroxy-pentanoyl-ACP + Nicotinamide adenine dinucleotide phosphate  (cytosol)
   Genes: B574_RS30955

3. 3-methylbutanoyl-ACPmalonyl-[acyl-carrier-protein] C-acyltransferase (decarboxylating), EC 2.3.1.41
   3-methylbutanoyl-ACP,isovaleryl-ACP + proton + Malonyl-[acyl-carrier protein] => 5-methyl-3-oxo-hexanoyl-ACP + acyl carrier protein + Carbon dioxide  (cytosol)
   Genes: B574_RS30965 and B574_RS30945

4. 5-methyl-3-oxo-hexanoyl-ACPNADP+ oxidoreductase, EC 1.1.1.100
   5-methyl-3-oxo-hexanoyl-ACP + proton + Nicotinamide adenine dinucleotide phosphate - reduced <=> 5-methyl-3-hydroxy-hexanoyl-ACP + Nicotinamide adenine dinucleotide phosphate  (cytosol)
   Genes: B574_RS30955

5. 5-methyl-3-hydroxy-hexanoyl-ACP hydro-lyase, EC 4.2.1.59
   5-methyl-3-hydroxy-hexanoyl-ACP => 5-methyl-trans-hex-2-enoyl-ACP + Water  (cytosol)

6. 5-methyl-trans-hex-2-enoyl-ACPNAD+ oxidoreductase (A-specific), EC 1.3.1.9
   5-methyl-trans-hex-2-enoyl-ACP + proton + Nicotinamide adenine dinucleotide - reduced => 5-methyl-hexanoyl-ACP + Nicotinamide adenine dinucleotide  (cytosol)
   Genes: B574_RS42275

7. 5-methyl-hexanoyl-ACPmalonyl-[acyl-carrier-protein] C-acyltransferase (decarboxylating), EC 2.3.1.41
   5-methyl-hexanoyl-ACP + proton + Malonyl-[acyl-carrier protein] => 7-methyl-3-oxo-octanoyl-ACP + acyl carrier protein + Carbon dioxide  (cytosol)
   Genes: B574_RS30965 and B574_RS30945

8. 7-methyl-3-oxo-octanoyl-ACPNADP+ oxidoreductase, EC 1.1.1.100
   7-methyl-3-oxo-octanoyl-ACP + proton + Nicotinamide adenine dinucleotide phosphate - reduced <=> 7-methyl-3-hydroxy-octanoyl-ACP + Nicotinamide adenine dinucleotide phosphate  (cytosol)
   Genes: B574_RS30955

9. 7-methyl-3-hydroxy-octanoyl-ACP hydro-lyase, EC 4.2.1.59
   7-methyl-3-hydroxy-octanoyl-ACP => 7-methyl-trans-oct-2-enoyl-ACP + Water  (cytosol)

10. 7-methyl-trans-oct-2-enoyl-ACPNAD+ oxidoreductase (A-specific), EC 1.3.1.9
   7-methyl-trans-oct-2-enoyl-ACP + proton + Nicotinamide adenine dinucleotide - reduced => 7-methyl-octanoyl-ACP + Nicotinamide adenine dinucleotide  (cytosol)
   Genes: B574_RS42275

11. 7-methyl-octanoyl-ACPmalonyl-[acyl-carrier-protein] C-acyltransferase (decarboxylating), EC 2.3.1.41
   7-methyl-octanoyl-ACP + proton + Malonyl-[acyl-carrier protein] => 9-methyl-3-oxo-decanoyl-ACP + acyl carrier protein + Carbon dioxide  (cytosol)
   Genes: B574_RS30965 and B574_RS30945

12. 9-methyl-3-oxo-decanoyl-ACPNADP+ oxidoreductase, EC 1.1.1.100
   9-methyl-3-oxo-decanoyl-ACP + proton + Nicotinamide adenine dinucleotide phosphate - reduced <=> 9-methyl-3-hydroxy-decanoyl-ACP + Nicotinamide adenine dinucleotide phosphate  (cytosol)
   Genes: B574_RS30955

13. 9-methyl-3-hydroxy-decanoyl-ACP hydro-lyase, EC 4.2.1.59
   9-methyl-3-hydroxy-decanoyl-ACP => 9-methyl-trans-dec-2-enoyl-ACP + Water  (cytosol)

14. 9-methyl-trans-dec-2-enoyl-ACPNAD+ oxidoreductase (A-specific), EC 1.3.1.9
   9-methyl-trans-dec-2-enoyl-ACP + proton + Nicotinamide adenine dinucleotide - reduced => 9-methyl-decanoyl-ACP + Nicotinamide adenine dinucleotide  (cytosol)
   Genes: B574_RS42275

15. 9-methyl-decanoyl-ACPmalonyl-[acyl-carrier-protein] C-acyltransferase (decarboxylating), EC 2.3.1.41
   9-methyl-decanoyl-ACP + proton + Malonyl-[acyl-carrier protein] => 11-methyl-3-oxo-dodecanoyl-ACP + acyl carrier protein + Carbon dioxide  (cytosol)
   Genes: B574_RS30945 and B574_RS30965

16. 11-methyl-3-oxo-dodecanoyl-ACPNADP+ oxidoreductase, EC 1.1.1.100
   11-methyl-3-oxo-dodecanoyl-ACP + proton + Nicotinamide adenine dinucleotide phosphate - reduced <=> 11-methyl-3-hydroxy-dodecanoyl-ACP + Nicotinamide adenine dinucleotide phosphate  (cytosol)
   Genes: B574_RS30955

17. 11-methyl-3-hydroxy-dodecanoyl-ACP hydro-lyase, EC 4.2.1.59
   11-methyl-3-hydroxy-dodecanoyl-ACP => 11-methyl-trans-dodec-2-enoyl-ACP + Water  (cytosol)

18. 11-methyl-trans-dodec-2-enoyl-ACPNAD+ oxidoreductase (A-specific), EC 1.3.1.9
   11-methyl-trans-dodec-2-enoyl-ACP + proton + Nicotinamide adenine dinucleotide - reduced => 11-methyl-dodecanoyl-ACP + Nicotinamide adenine dinucleotide  (cytosol)
   Genes: B574_RS42275

19. 11-methyl-dodecanoyl-ACPmalonyl-[acyl-carrier-protein] C-acyltransferase (decarboxylating), EC 2.3.1.41
   11-methyl-dodecanoyl-ACP + proton + Malonyl-[acyl-carrier protein] => 13-methyl-3-oxo-tetra-decanoyl-ACP + acyl carrier protein + Carbon dioxide  (cytosol)
   Genes: B574_RS30965 and B574_RS30945

20. 13-methyl-3-oxo-tetra-decanoyl-ACPNADP+ oxidoreductase, EC 1.1.1.100
   13-methyl-3-oxo-tetra-decanoyl-ACP + proton + Nicotinamide adenine dinucleotide phosphate - reduced <=> 13-methyl-3-hydroxy-tetra-decanoyl-ACP + Nicotinamide adenine dinucleotide phosphate  (cytosol)
   Genes: B574_RS30955

21. 13-methyl-3-hydroxy-tetra-decanoyl-ACP hydro-lyase, EC 4.2.1.59
   13-methyl-3-hydroxy-tetra-decanoyl-ACP => 13-methyl-trans-tetra-dec-2-enoyl-ACP + Water  (cytosol)

22. 13-methyl-trans-tetra-dec-2-enoyl-ACPNAD+ oxidoreductase (A-specific), EC 1.3.1.9
   13-methyl-trans-tetra-dec-2-enoyl-ACP + proton + Nicotinamide adenine dinucleotide - reduced => 13-methyl-tetra-decanoyl-ACP + Nicotinamide adenine dinucleotide  (cytosol)
   Genes: B574_RS42275

23. 13-methyl-tetra-decanoyl-ACPmalonyl-[acyl-carrier-protein] C-acyltransferase (decarboxylating), EC 2.3.1.41
   13-methyl-tetra-decanoyl-ACP + proton + Malonyl-[acyl-carrier protein] => 15-methyl-3-oxo-hexa-decanoyl-ACP + acyl carrier protein + Carbon dioxide  (cytosol)
   Genes: B574_RS30945 and B574_RS30965

24. 15-methyl-3-oxo-hexa-decanoyl-ACPNADP+ oxidoreductase, EC 1.1.1.100
   15-methyl-3-oxo-hexa-decanoyl-ACP + proton + Nicotinamide adenine dinucleotide phosphate - reduced <=> 15-methyl-3-hydroxy-hexa-decanoyl-ACP + Nicotinamide adenine dinucleotide phosphate  (cytosol)
   Genes: B574_RS30955

25. 15-methyl-3-hydroxy-hexa-decanoyl-ACP hydro-lyase, EC 4.2.1.59
   15-methyl-3-hydroxy-hexa-decanoyl-ACP => 15-methyl-trans-hexa-dec-2-enoyl-ACP + Water  (cytosol)

26. 15-methyl-trans-hexa-dec-2-enoyl-ACPNAD+ oxidoreductase (A-specific), EC 1.3.1.9
   15-methyl-trans-hexa-dec-2-enoyl-ACP + proton + Nicotinamide adenine dinucleotide - reduced => 15-methyl-hexa-decanoyl-ACP + Nicotinamide adenine dinucleotide  (cytosol)
   Genes: B574_RS42275

27. 4-methyl-3-oxo-hexanoyl-ACPmalonyl-[acyl-carrier-protein] C-acyltransferase (decarboxylating), EC 2.3.1.41
   2-methylbutanoyl-ACP,2-methylbutyryl-ACP + proton + Malonyl-[acyl-carrier protein] => 4-methyl-3-oxo-hexanoyl-ACP + acyl carrier protein + Carbon dioxide  (cytosol)
   Genes: B574_RS30965 and B574_RS30945

28. 4-methyl-3-oxo-hexanoyl-ACPNADP+ oxidoreductase, EC 1.1.1.100
   4-methyl-3-oxo-hexanoyl-ACP + proton + Nicotinamide adenine dinucleotide phosphate - reduced <=> 4-methyl-3-hydroxy-hexanoyl-ACP + Nicotinamide adenine dinucleotide phosphate  (cytosol)
   Genes: B574_RS30955

29. 4-methyl-3-hydroxy-hexanoyl-ACP hydro-lyase, EC 4.2.1.59
   4-methyl-3-hydroxy-hexanoyl-ACP => 4-methyl-trans-hex-2-enoyl-ACP + Water  (cytosol)

30. 4-methyl-trans-hex-2-enoyl-ACPNAD+ oxidoreductase (A-specific), EC 1.3.1.9
   4-methyl-trans-hex-2-enoyl-ACP + proton + Nicotinamide adenine dinucleotide - reduced => 4-methyl-hexanoyl-ACP + Nicotinamide adenine dinucleotide  (cytosol)
   Genes: B574_RS42275

31. 4-methyl-hexanoyl-ACPmalonyl-[acyl-carrier-protein] C-acyltransferase (decarboxylating), EC 2.3.1.41
   4-methyl-hexanoyl-ACP + proton + Malonyl-[acyl-carrier protein] => 6-methyl-3-oxo-octanoyl-ACP + acyl carrier protein + Carbon dioxide  (cytosol)
   Genes: B574_RS30965 and B574_RS30945

32. 6-methyl-3-oxo-octanoyl-ACPNADP+ oxidoreductase, EC 1.1.1.100
   6-methyl-3-oxo-octanoyl-ACP + proton + Nicotinamide adenine dinucleotide phosphate - reduced <=> 6-methyl-3-hydroxy-octanoyl-ACP + Nicotinamide adenine dinucleotide phosphate  (cytosol)
   Genes: B574_RS30955

33. 6-methyl-3-hydroxy-octanoyl-ACP hydro-lyase, EC 4.2.1.59
   6-methyl-3-hydroxy-octanoyl-ACP => 6-methyl-trans-oct-2-enoyl-ACP + Water  (cytosol)

34. 6-methyl-trans-oct-2-enoyl-ACPNAD+ oxidoreductase (A-specific), EC 1.3.1.9
   6-methyl-trans-oct-2-enoyl-ACP + proton + Nicotinamide adenine dinucleotide - reduced => 6-methyl-octanoyl-ACP + Nicotinamide adenine dinucleotide  (cytosol)
   Genes: B574_RS42275

35. 6-methyl-octanoyl-ACPmalonyl-[acyl-carrier-protein] C-acyltransferase (decarboxylating), EC 2.3.1.41
   6-methyl-octanoyl-ACP + proton + Malonyl-[acyl-carrier protein] => 8-methyl-3-oxo-decanoyl-ACP + acyl carrier protein + Carbon dioxide  (cytosol)
   Genes: B574_RS30965 and B574_RS30945

36. 8-methyl-3-oxo-decanoyl-ACPNADP+ oxidoreductase, EC 1.1.1.100
   8-methyl-3-oxo-decanoyl-ACP + proton + Nicotinamide adenine dinucleotide phosphate - reduced <=> 8-methyl-3-hydroxy-decanoyl-ACP + Nicotinamide adenine dinucleotide phosphate  (cytosol)
   Genes: B574_RS30955

37. 8-methyl-3-hydroxy-decanoyl-ACP hydro-lyase, EC 4.2.1.59
   8-methyl-3-hydroxy-decanoyl-ACP => 8-methyl-trans-dec-2-enoyl-ACP + Water  (cytosol)

38. 8-methyl-trans-dec-2-enoyl-ACPNAD+ oxidoreductase (A-specific), EC 1.3.1.9
   8-methyl-trans-dec-2-enoyl-ACP + proton + Nicotinamide adenine dinucleotide - reduced => 8-methyl-decanoyl-ACP + Nicotinamide adenine dinucleotide  (cytosol)
   Genes: B574_RS42275

39. 8-methyl-decanoyl-ACPmalonyl-[acyl-carrier-protein] C-acyltransferase (decarboxylating), EC 2.3.1.41
   8-methyl-decanoyl-ACP + proton + Malonyl-[acyl-carrier protein] => 10-methyl-3-oxo-dodecanoyl-ACP + acyl carrier protein + Carbon dioxide  (cytosol)
   Genes: B574_RS30945 and B574_RS30965

40. 10-methyl-3-oxo-dodecanoyl-ACPNADP+ oxidoreductase, EC 1.1.1.100
   10-methyl-3-oxo-dodecanoyl-ACP + proton + Nicotinamide adenine dinucleotide phosphate - reduced <=> 10-methyl-3-hydroxy-dodecanoyl-ACP + Nicotinamide adenine dinucleotide phosphate  (cytosol)
   Genes: B574_RS30955

41. 10-methyl-3-hydroxy-dodecanoyl-ACP hydro-lyase, EC 4.2.1.59
   10-methyl-3-hydroxy-dodecanoyl-ACP => 10-methyl-trans-dodec-2-enoyl-ACP + Water  (cytosol)

42. 10-methyl-trans-dodec-2-enoyl-ACPNAD+ oxidoreductase (A-specific), EC 1.3.1.9
   10-methyl-trans-dodec-2-enoyl-ACP + proton + Nicotinamide adenine dinucleotide - reduced => 10-methyl-dodecanoyl-ACP + Nicotinamide adenine dinucleotide  (cytosol)
   Genes: B574_RS42275

43. 10-methyl-dodecanoyl-ACPmalonyl-[acyl-carrier-protein] C-acyltransferase (decarboxylating), EC 2.3.1.41
   10-methyl-dodecanoyl-ACP + proton + Malonyl-[acyl-carrier protein] => 12-methyl-3-oxo-tetra-decanoyl-ACP + acyl carrier protein + Carbon dioxide  (cytosol)
   Genes: B574_RS30945 and B574_RS30965

44. 12-methyl-3-oxo-tetra-decanoyl-ACPNADP+ oxidoreductase, EC 1.1.1.100
   12-methyl-3-oxo-tetra-decanoyl-ACP + proton + Nicotinamide adenine dinucleotide phosphate - reduced <=> 12-methyl-3-hydroxy-tetra-decanoyl-ACP + Nicotinamide adenine dinucleotide phosphate  (cytosol)
   Genes: B574_RS30955

45. 12-methyl-3-hydroxy-tetra-decanoyl-ACP hydro-lyase, EC 4.2.1.59
   12-methyl-3-hydroxy-tetra-decanoyl-ACP => 12-methyl-trans-tetra-dec-2-enoyl-ACP + Water  (cytosol)

46. 12-methyl-trans-tetra-dec-2-enoyl-ACPNAD+ oxidoreductase (A-specific), EC 1.3.1.9
   12-methyl-trans-tetra-dec-2-enoyl-ACP + proton + Nicotinamide adenine dinucleotide - reduced => 12-methyl-tetra-decanoyl-ACP + Nicotinamide adenine dinucleotide  (cytosol)
   Genes: B574_RS42275

47. 12-methyl-tetra-decanoyl-ACPmalonyl-[acyl-carrier-protein] C-acyltransferase (decarboxylating), EC 2.3.1.41
   12-methyl-tetra-decanoyl-ACP + proton + Malonyl-[acyl-carrier protein] => 14-methyl-3-oxo-hexa-decanoyl-ACP + acyl carrier protein + Carbon dioxide  (cytosol)
   Genes: B574_RS30965 and B574_RS30945

48. 14-methyl-3-oxo-hexa-decanoyl-ACPNADP+ oxidoreductase, EC 1.1.1.100
   14-methyl-3-oxo-hexa-decanoyl-ACP + proton + Nicotinamide adenine dinucleotide phosphate - reduced <=> 14-methyl-3-hydroxy-hexa-decanoyl-ACP + Nicotinamide adenine dinucleotide phosphate  (cytosol)
   Genes: B574_RS30955

49. 14-methyl-3-hydroxy-hexa-decanoyl-ACP hydro-lyase, EC 4.2.1.59
   14-methyl-3-hydroxy-hexa-decanoyl-ACP => 14-methyl-trans-hexa-dec-2-enoyl-ACP + Water  (cytosol)

50. 14-methyl-trans-hexa-dec-2-enoyl-ACPNAD+ oxidoreductase (A-specific), EC 1.3.1.9
   14-methyl-trans-hexa-dec-2-enoyl-ACP + proton + Nicotinamide adenine dinucleotide - reduced => 14-methyl-hexa-decanoyl-ACP + Nicotinamide adenine dinucleotide  (cytosol)
   Genes: B574_RS42275

51. 10-methyl-trans-undec-2-enoyl-ACPNAD+ oxidoreductase (A-specific), EC 1.3.1.9
   10-methyl-trans-undec-2-enoyl-ACP + proton + Nicotinamide adenine dinucleotide - reduced => 10-methyl-undecanoyl-ACP + Nicotinamide adenine dinucleotide  (cytosol)
   Genes: B574_RS42275

52. 10-methyl-undecanoyl-ACPmalonyl-[acyl-carrier-protein] C-acyltransferase (decarboxylating), EC 2.3.1.41
   10-methyl-undecanoyl-ACP + proton + Malonyl-[acyl-carrier protein] => 12-methyl-3-oxo-tridecanoyl-ACP + acyl carrier protein + Carbon dioxide  (cytosol)
   Genes: B574_RS30945 and B574_RS30965

53. 12-methyl-3-oxo-tridecanoyl-ACPNADP+ oxidoreductase, EC 1.1.1.100
   12-methyl-3-oxo-tridecanoyl-ACP + proton + Nicotinamide adenine dinucleotide phosphate - reduced <=> 12-methyl-3-hydroxy-tridecanoyl-ACP + Nicotinamide adenine dinucleotide phosphate  (cytosol)
   Genes: B574_RS30955

54. 12-methyl-trans-tridec-2-enoyl-ACPNAD+ oxidoreductase (A-specific), EC 1.3.1.9
   12-methyl-trans-tridec-2-enoyl-ACP + proton + Nicotinamide adenine dinucleotide - reduced => 12-methyl-tridecanoyl-ACP + Nicotinamide adenine dinucleotide  (cytosol)
   Genes: B574_RS42275

55. 12-methyl-tridecanoyl-ACPmalonyl-[acyl-carrier-protein] C-acyltransferase (decarboxylating), EC 2.3.1.41
   12-methyl-tridecanoyl-ACP + proton + Malonyl-[acyl-carrier protein] => 14-methyl-3-oxo-pentadecanoyl-ACP + acyl carrier protein + Carbon dioxide  (cytosol)
   Genes: B574_RS30965 and B574_RS30945

56. 14-methyl-3-oxo-pentadecanoyl-ACPNADP+ oxidoreductase, EC 1.1.1.100
   14-methyl-3-oxo-pentadecanoyl-ACP + proton + Nicotinamide adenine dinucleotide phosphate - reduced <=> 14-methyl-3-hydroxy-pentadecanoyl-ACP + Nicotinamide adenine dinucleotide phosphate  (cytosol)
   Genes: B574_RS30955

57. 14-methyl-trans-pentadec-2-enoyl-ACPNAD+ oxidoreductase (A-specific), EC 1.3.1.9
   14-methyl-trans-pentadec-2-enoyl-ACP + proton + Nicotinamide adenine dinucleotide - reduced => 14-methyl-pentadecanoyl-ACP + Nicotinamide adenine dinucleotide  (cytosol)
   Genes: B574_RS42275

58. 4-methyl-trans-pent-2-enoyl-ACPNAD+ oxidoreductase (A-specific), EC 1.3.1.9
   4-methyl-trans-pent-2-enoyl-ACP + proton + Nicotinamide adenine dinucleotide - reduced => 4-methyl-pentanoyl-ACP + Nicotinamide adenine dinucleotide  (cytosol)
   Genes: B574_RS42275

59. 4-methyl-pentanoyl-ACPmalonyl-[acyl-carrier-protein] C-acyltransferase (decarboxylating), EC 2.3.1.41
   4-methyl-pentanoyl-ACP + proton + Malonyl-[acyl-carrier protein] => 6-methyl-3-oxo-heptanoyl-ACP + acyl carrier protein + Carbon dioxide  (cytosol)
   Genes: B574_RS30965 and B574_RS30945

60. 6-methyl-3-oxo-heptanoyl-ACPNADP+ oxidoreductase, EC 1.1.1.100
   6-methyl-3-oxo-heptanoyl-ACP + proton + Nicotinamide adenine dinucleotide phosphate - reduced <=> 6-methyl-3-hydroxy-heptanoyl-ACP + Nicotinamide adenine dinucleotide phosphate  (cytosol)
   Genes: B574_RS30955

61. 6-methyl-trans-hept-2-enoyl-ACPNAD+ oxidoreductase (A-specific), EC 1.3.1.9
   6-methyl-trans-hept-2-enoyl-ACP + proton + Nicotinamide adenine dinucleotide - reduced => 6-methyl-heptanoyl-ACP + Nicotinamide adenine dinucleotide  (cytosol)
   Genes: B574_RS42275

62. 6-methyl-heptanoyl-ACPmalonyl-[acyl-carrier-protein] C-acyltransferase (decarboxylating), EC 2.3.1.41
   6-methyl-heptanoyl-ACP + proton + Malonyl-[acyl-carrier protein] => 8-methyl-3-oxo-nonanoyl-ACP + acyl carrier protein + Carbon dioxide  (cytosol)
   Genes: B574_RS30945 and B574_RS30965

63. 8-methyl-3-oxo-nonanoyl-ACPNADP+ oxidoreductase, EC 1.1.1.100
   8-methyl-3-oxo-nonanoyl-ACP + proton + Nicotinamide adenine dinucleotide phosphate - reduced <=> 8-methyl-3-hydroxy-nonanoyl-ACP + Nicotinamide adenine dinucleotide phosphate  (cytosol)
   Genes: B574_RS30955

64. 8-methyl-trans-non-2-enoyl-ACPNAD+ oxidoreductase (A-specific), EC 1.3.1.9
   8-methyl-trans-non-2-enoyl-ACP + proton + Nicotinamide adenine dinucleotide - reduced => 8-methyl-nonanoyl-ACP + Nicotinamide adenine dinucleotide  (cytosol)
   Genes: B574_RS42275

65. 8-methyl-nonanoyl-ACPmalonyl-[acyl-carrier-protein] C-acyltransferase (decarboxylating), EC 2.3.1.41
   8-methyl-nonanoyl-ACP + proton + Malonyl-[acyl-carrier protein] => 10-methyl-3-oxo-undecanoyl-ACP + acyl carrier protein + Carbon dioxide  (cytosol)
   Genes: B574_RS30945 and B574_RS30965

66. 10-methyl-3-oxo-undecanoyl-ACPNADP+ oxidoreductase, EC 1.1.1.100
   10-methyl-3-oxo-undecanoyl-ACP + proton + Nicotinamide adenine dinucleotide phosphate - reduced <=> 10-methyl-3-hydroxy-undecanoyl-ACP + Nicotinamide adenine dinucleotide phosphate  (cytosol)
   Genes: B574_RS30955

67. 3-hydroxyacyl-CoA dehydratase (3-hydroxyisobutyryl-CoA), EC 4.2.1.17
   2-Methylprop-2-enoyl-CoA + Water => (S)-3-Hydroxyisobutyryl-CoA  (cytosol)
   Genes: B574_RS47210 or B574_RS46435

68. 2-Methylprop-2-enoyl-CoA (2-Methylbut-2-enoyl-CoA), EC 4.2.1.17
   2-methylcrotonoyl-CoA(4-) + Water <=> (2S,3S)-3-hydroxy-2-methylbutanoyl-CoA(4-)  (cytosol)
   Genes: B574_RS47210 or B574_RS46435

69. 3-hydroxyacyl-CoA dehydrogenase (2-Methylacetoacetyl-CoA), EC 1.1.1.35
   (2S,3S)-3-hydroxy-2-methylbutanoyl-CoA(4-) + Nicotinamide adenine dinucleotide <=> 2-methylacetoacetyl-CoA(4-) + proton + Nicotinamide adenine dinucleotide - reduced  (cytosol)
   Genes: ((B574_RS47210 or B574_RS46435) and unknown gene) or (B574_RS46435 or B574_RS47210)

70. Fatty-Acid- Coenzyme A Ligase (Tetradecanoate), EC 6.2.1.3
   ATP + Coenzyme A + tetradecanoate (n-C14:0) => AMP + Diphosphate + Tetradecanoyl-CoA (n-C14:0CoA)  (cytosol)
   Genes: WP_000758418.1 or B574_RS49735

71. C160 Fatty Acid Activation, EC 6.2.1.3
   ATP + Coenzyme A + Hexadecanoate (n-C16:0) => AMP + Palmitoyl-CoA (n-C16:0CoA) + Diphosphate  (cytosol)
   Genes: WP_000758418.1 or B574_RS49735

72. Fatty-Acid- Coenzyme A Ligase (Hexadecenoate)
   ATP + Coenzyme A + Hexadecenoate (n-C16:1) <=> AMP + Hexadecenoyl-CoA (n-C16:1CoA) + Diphosphate  (cytosol)
   Genes: B574_RS49735 or WP_000758418.1

73. C180 Fatty Acid Activation, EC 6.2.1.3
   ATP + Coenzyme A + octadecanoate (n-C18:0) => AMP + Diphosphate + Stearoyl-CoA (n-C18:0CoA)  (cytosol)
   Genes: WP_000758418.1 or B574_RS49735

74. C181 Fatty Acid Activation, EC 6.2.1.3
   ATP + Coenzyme A + octadecenoate (n-C18:1) => AMP + Octadecenoyl-CoA (n-C18:1CoA) + Diphosphate  (cytosol)
   Genes: B574_RS49735 or WP_000758418.1

75. fatty-acid--CoA ligase (ANTEISO15), EC 6.2.1.3
   ATP + Coenzyme A + Fatty acid (Anteiso-C15:0) <=> fa4coa,Anteiso-C15:0 CoA Anteisopentadecanoyl-CoA + AMP + Diphosphate  (cytosol)
   Genes: WP_000758418.1 or B574_RS49735

76. fatty-acid--CoA ligase (ANTEISO17), EC 6.2.1.3
   ATP + Coenzyme A + Fatty acid (Anteiso-C17:0) <=> fa12coa,Anteiso-C17:0 CoA Anteisoheptadecanoyl-CoA + AMP + Diphosphate  (cytosol)
   Genes: B574_RS49735 or WP_000758418.1

77. fatty-acid--CoA ligase (ISO14), EC 6.2.1.3
   ATP + Coenzyme A + Fatty acid (Iso-C14:0) <=> AMP + fa1coa,Iso-C14:0 CoA Isotetradecanoyl-CoA + Diphosphate  (cytosol)
   Genes: WP_000758418.1 or B574_RS49735

78. fatty-acid--CoA ligase (ISO15), EC 6.2.1.3
   ATP + Coenzyme A + Fatty acid (Iso-C15:0) <=> AMP + fa3coa,Iso-C15:0 CoA Isopentadecanoyl-CoA + Diphosphate  (cytosol)
   Genes: WP_000758418.1 or B574_RS49735

79. fatty-acid--CoA ligase (ISO16), EC 6.2.1.3
   ATP + Coenzyme A + Fatty acid (iso-C16:0) <=> AMP + fa6coa,Iso-C16:0 CoA Isohexadecanoyl-CoA + Diphosphate  (cytosol)
   Genes: B574_RS49735 or WP_000758418.1

80. fatty-acid--CoA ligase (ISO17), EC 6.2.1.3
   ATP + Coenzyme A + Fatty acid (Iso-C17:0) <=> AMP + fa11coa, Iso-C17:0 CoA Isoheptadecanoyl-CoA + Diphosphate  (cytosol)
   Genes: WP_000758418.1 or B574_RS49735

81. 3-hydroxyacyl-CoA dehydrogenase (acetoacetyl-CoA), EC 1.1.1.35
   Acetoacetyl-CoA + proton + Nicotinamide adenine dinucleotide - reduced <=> (S)-3-hydroxybutanoyl-CoA(4-) + Nicotinamide adenine dinucleotide  (cytosol)
   Genes: ((B574_RS47210 or B574_RS46435) and unknown gene) or (B574_RS47210 or B574_RS46435)

82. 3-hydroxyacyl-CoA dehydratase (3-hydroxybutanoyl-CoA), EC 4.2.1.17
   (S)-3-hydroxybutanoyl-CoA(4-) <=> crotonoyl-CoA(4-) + Water  (cytosol)
   Genes: B574_RS47210 or B574_RS46435

83. 3-hydroxyacyl-CoA dehydrogenase (3-oxohexanoyl-CoA), EC 1.1.1.35
   3-Oxohexanoyl-CoA + proton + Nicotinamide adenine dinucleotide - reduced <=> (S)-3-Hydroxyhexanoyl-CoA + Nicotinamide adenine dinucleotide  (cytosol)
   Genes: (unknown gene and (B574_RS47210 or B574_RS46435)) or (B574_RS47210 or B574_RS46435)

84. 3-hydroxyacyl-CoA dehydrogenase (3-oxooctanoyl-CoA), EC 1.1.1.35
   3-Oxooctanoyl-CoA + proton + Nicotinamide adenine dinucleotide - reduced <=> (S)-3-Hydroxyoctanoyl-CoA + Nicotinamide adenine dinucleotide  (cytosol)
   Genes: ((B574_RS47210 or B574_RS46435) and unknown gene) or (B574_RS47210 or B574_RS46435)

85. 3-hydroxyacyl-CoA dehydratase (3-hydroxyoctanoyl-CoA), EC 4.2.1.17
   (S)-3-Hydroxyoctanoyl-CoA <=> Water + trans-Oct-2-enoyl-CoA  (cytosol)
   Genes: B574_RS46435 or B574_RS47210

86. 3-hydroxyacyl-CoA dehydrogenase (3-oxodecanoyl-CoA), EC 1.1.1.35
   3-Oxodecanoyl-CoA + proton + Nicotinamide adenine dinucleotide - reduced <=> (S)-3-Hydroxydecanoyl-CoA + Nicotinamide adenine dinucleotide  (cytosol)
   Genes: (unknown gene and (B574_RS46435 or B574_RS47210)) or (B574_RS46435 or B574_RS47210)

87. 3-hydroxyacyl-CoA dehydratase (3-hydroxydecanoyl-CoA), EC 4.2.1.17
   (S)-3-Hydroxydecanoyl-CoA <=> trans-Dec-2-enoyl-CoA + Water  (cytosol)
   Genes: B574_RS46435 or B574_RS47210

88. 3-hydroxyacyl-CoA dehydrogenase (3-oxododecanoyl-CoA), EC 1.1.1.35
   3-Oxododecanoyl-CoA + proton + Nicotinamide adenine dinucleotide - reduced <=> (S)-3-Hydroxydodecanoyl-CoA + Nicotinamide adenine dinucleotide  (cytosol)
   Genes: ((B574_RS47210 or B574_RS46435) and unknown gene) or (B574_RS47210 or B574_RS46435)

89. 3-hydroxyacyl-CoA dehydratase (3-hydroxydodecanoyl-CoA), EC 4.2.1.17
   (S)-3-Hydroxydodecanoyl-CoA <=> trans-Dodec-2-enoyl-CoA + Water  (cytosol)
   Genes: B574_RS46435 or B574_RS47210

90. 3-hydroxyacyl-CoA dehydrogenase (3-oxotetradecanoyl-CoA), EC 1.1.1.35
   3-Oxotetradecanoyl-CoA + proton + Nicotinamide adenine dinucleotide - reduced <=> (S)-3-Hydroxytetradecanoyl-CoA + Nicotinamide adenine dinucleotide  (cytosol)
   Genes: (unknown gene and (B574_RS47210 or B574_RS46435)) or (B574_RS46435 or B574_RS47210)

91. 3-hydroxyacyl-CoA dehydratase (3-hydroxytetradecanoyl-CoA), EC 4.2.1.17
   (S)-3-Hydroxytetradecanoyl-CoA <=> Water + trans-Tetradec-2-enoyl-CoA  (cytosol)
   Genes: B574_RS47210 or B574_RS46435

92. 3-hydroxyacyl-CoA dehydrogenase (3-oxohexadecanoyl-CoA), EC 1.1.1.35
   3-oxopalmitoyl-CoA(4-) + proton + Nicotinamide adenine dinucleotide - reduced <=> (S)-3-Hydroxyhexadecanoyl-CoA + Nicotinamide adenine dinucleotide  (cytosol)
   Genes: (unknown gene and (B574_RS46435 or B574_RS47210)) or (B574_RS46435 or B574_RS47210)

93. 3-hydroxyacyl-CoA dehydratase (3-hydroxyhexadecanoyl-CoA), EC 4.2.1.17
   (S)-3-Hydroxyhexadecanoyl-CoA <=> Water + trans-Hexadec-2-enoyl-CoA  (cytosol)
   Genes: B574_RS46435 or B574_RS47210

94. 3-hydroxyadipyl-CoA dehydrogenase (NADH), EC 1.1.1.35
   (3S)-3-Hydroxyadipyl-CoA + Nicotinamide adenine dinucleotide => proton + Nicotinamide adenine dinucleotide - reduced + 3-Oxoadipyl-CoA  (cytosol)
   Genes: (unknown gene and (B574_RS47210 or B574_RS46435)) or (B574_RS46435 or B574_RS47210)

95. beta-ketoacyl-ACP synthase, EC 2.3.1.41
   Acetyl-ACP + proton + Malonyl-[acyl-carrier protein] => acyl carrier protein + Acetoacetyl-ACP + Carbon dioxide  (cytosol)
   Genes: (B574_RS30965 and B574_RS30945) or B574_RS46485

96. 3-oxoacyl-[acyl-carrier-protein] reductase (n-C4:0), EC 1.1.1.100
   Acetoacetyl-ACP + proton + Nicotinamide adenine dinucleotide phosphate - reduced <=> (3R)-3-Hydroxyacyl-[acyl-carrier protein] + Nicotinamide adenine dinucleotide phosphate  (cytosol)
   Genes: B574_RS30955

97. 3-hydroxyacyl-[acyl-carrier-protein] dehydratase (n-C4:0), EC 4.2.1.59
   (3R)-3-Hydroxyacyl-[acyl-carrier protein] => But-2-enoyl-[acyl-carrier protein] + Water  (cytosol)

98. enoyl-[acyl-carrier-protein] reductase (NADH) (n-C4:0), EC 1.3.1.9
   But-2-enoyl-[acyl-carrier protein] + proton + Nicotinamide adenine dinucleotide - reduced => Butyryl-ACP (n-C4:0ACP) + Nicotinamide adenine dinucleotide  (cytosol)
   Genes: B574_RS42275

99. 3-oxoacyl-[acyl-carrier-protein] synthase (n-C6:0), EC 2.3.1.41
   Butyryl-ACP (n-C4:0ACP) + proton + Malonyl-[acyl-carrier protein] => 3-Oxohexanoyl-[acyl-carrier protein] + acyl carrier protein + Carbon dioxide  (cytosol)
   Genes: (B574_RS30965 and B574_RS30945) or B574_RS46485

100. 3-oxoacyl-[acyl-carrier-protein] reductase (n-C6:0), EC 1.1.1.100
   3-Oxohexanoyl-[acyl-carrier protein] + proton + Nicotinamide adenine dinucleotide phosphate - reduced <=> (R)-3-Hydroxyhexanoyl-[acyl-carrier protein] + Nicotinamide adenine dinucleotide phosphate  (cytosol)
   Genes: B574_RS30955

101. 3-hydroxyacyl-[acyl-carrier-protein] dehydratase (n-C6:0), EC 4.2.1.59
   (R)-3-Hydroxyhexanoyl-[acyl-carrier protein] => Water + trans-Hex-2-enoyl-[acyl-carrier protein]  (cytosol)

102. enoyl-[acyl-carrier-protein] reductase (NADH) (n-C6:0), EC 1.3.1.9
   proton + Nicotinamide adenine dinucleotide - reduced + trans-Hex-2-enoyl-[acyl-carrier protein] => Hexanoyl-ACP (n-C6:0ACP) + Nicotinamide adenine dinucleotide  (cytosol)
   Genes: B574_RS42275

103. 3-oxoacyl-[acyl-carrier-protein] synthase (n-C8:0), EC 2.3.1.41
   proton + Hexanoyl-ACP (n-C6:0ACP) + Malonyl-[acyl-carrier protein] => 3-Oxooctanoyl-[acyl-carrier protein] + acyl carrier protein + Carbon dioxide  (cytosol)
   Genes: (B574_RS30945 and B574_RS30965) or B574_RS46485

104. 3-oxoacyl-[acyl-carrier-protein] reductase (n-C8:0), EC 1.1.1.100
   3-Oxooctanoyl-[acyl-carrier protein] + proton + Nicotinamide adenine dinucleotide phosphate - reduced <=> (R)-3-Hydroxyoctanoyl-[acyl-carrier protein] + Nicotinamide adenine dinucleotide phosphate  (cytosol)
   Genes: B574_RS30955

105. 3-hydroxyacyl-[acyl-carrier-protein] dehydratase (n-C8:0), EC 4.2.1.59
   (R)-3-Hydroxyoctanoyl-[acyl-carrier protein] => Water + trans-Oct-2-enoyl-[acyl-carrier protein]  (cytosol)

106. enoyl-[acyl-carrier-protein] reductase (NADH) (n-C8:0), EC 1.3.1.9
   proton + Nicotinamide adenine dinucleotide - reduced + trans-Oct-2-enoyl-[acyl-carrier protein] => Nicotinamide adenine dinucleotide + Octanoyl-ACP (n-C8:0ACP)  (cytosol)
   Genes: B574_RS42275

107. 3-oxoacyl-[acyl-carrier-protein] synthase (n-C10:0), EC 2.3.1.41
   proton + Malonyl-[acyl-carrier protein] + Octanoyl-ACP (n-C8:0ACP) => 3-Oxodecanoyl-[acyl-carrier protein] + acyl carrier protein + Carbon dioxide  (cytosol)
   Genes: (B574_RS30965 and B574_RS30945) or B574_RS46485

108. 3-oxoacyl-[acyl-carrier-protein] reductase (n-C10:0), EC 1.1.1.100
   3-Oxodecanoyl-[acyl-carrier protein] + proton + Nicotinamide adenine dinucleotide phosphate - reduced <=> (R)-3-Hydroxydecanoyl-[acyl-carrier protein] + Nicotinamide adenine dinucleotide phosphate  (cytosol)
   Genes: B574_RS30955

109. 3-hydroxyacyl-[acyl-carrier-protein] dehydratase (n-C10:0), EC 4.2.1.59
   (R)-3-Hydroxydecanoyl-[acyl-carrier protein] => Water + trans-Dec-2-enoyl-[acyl-carrier protein]  (cytosol)

110. enoyl-[acyl-carrier-protein] reductase (NADH) (n-C10:0), EC 1.3.1.9
   proton + Nicotinamide adenine dinucleotide - reduced + trans-Dec-2-enoyl-[acyl-carrier protein] => Decanoyl-ACP (n-C10:0ACP) + Nicotinamide adenine dinucleotide  (cytosol)
   Genes: B574_RS42275

111. 3-oxoacyl-[acyl-carrier-protein] synthase (n-C12:0), EC 2.3.1.41
   Decanoyl-ACP (n-C10:0ACP) + proton + Malonyl-[acyl-carrier protein] => 3-Oxododecanoyl-[acyl-carrier protein] + acyl carrier protein + Carbon dioxide  (cytosol)
   Genes: (B574_RS30965 and B574_RS30945) or B574_RS46485

112. 3-oxoacyl-[acyl-carrier-protein] reductase (n-C12:0), EC 1.1.1.100
   3-Oxododecanoyl-[acyl-carrier protein] + proton + Nicotinamide adenine dinucleotide phosphate - reduced <=> (R)-3-Hydroxydodecanoyl-[acyl-carrier protein] + Nicotinamide adenine dinucleotide phosphate  (cytosol)
   Genes: B574_RS30955

113. 3-hydroxyacyl-[acyl-carrier-protein] dehydratase (n-C12:0), EC 4.2.1.59
   (R)-3-Hydroxydodecanoyl-[acyl-carrier protein] => Water + trans-Dodec-2-enoyl-[acyl-carrier protein]  (cytosol)

114. enoyl-[acyl-carrier-protein] reductase (NADH) (n-C12:0), EC 1.3.1.9
   proton + Nicotinamide adenine dinucleotide - reduced + trans-Dodec-2-enoyl-[acyl-carrier protein] => Dodecanoyl-ACP (n-C12:0ACP) + Nicotinamide adenine dinucleotide  (cytosol)
   Genes: B574_RS42275

115. 3-oxoacyl-[acyl-carrier-protein] synthase (n-C14:0), EC 2.3.1.41
   Dodecanoyl-ACP (n-C12:0ACP) + proton + Malonyl-[acyl-carrier protein] => 3-Oxotetradecanoyl-[acyl-carrier protein] + acyl carrier protein + Carbon dioxide  (cytosol)
   Genes: (B574_RS30945 and B574_RS30965) or B574_RS46485

116. 3-oxoacyl-[acyl-carrier-protein] reductase (n-C14:0), EC 1.1.1.100
   3-Oxotetradecanoyl-[acyl-carrier protein] + proton + Nicotinamide adenine dinucleotide phosphate - reduced <=> (R)-3-Hydroxytetradecanoyl-[acyl-carrier protein] + Nicotinamide adenine dinucleotide phosphate  (cytosol)
   Genes: B574_RS30955

117. 3-hydroxyacyl-[acyl-carrier-protein] dehydratase (n-C14:0), EC 4.2.1.59
   (R)-3-Hydroxytetradecanoyl-[acyl-carrier protein] => Water + trans-Tetradec-2-enoyl-[acyl-carrier protein]  (cytosol)

118. enoyl-[acyl-carrier-protein] reductase (NADH) (n-C14:0), EC 1.3.1.9
   proton + Nicotinamide adenine dinucleotide - reduced + trans-Tetradec-2-enoyl-[acyl-carrier protein] => Myristoyl-ACP (n-C14:0ACP) + Nicotinamide adenine dinucleotide  (cytosol)
   Genes: B574_RS42275

119. 3-oxoacyl-[acyl-carrier-protein] synthase (n-C16:0), EC 2.3.1.41
   proton + Malonyl-[acyl-carrier protein] + Myristoyl-ACP (n-C14:0ACP) => 3-Oxohexadecanoyl-[acyl-carrier protein] + acyl carrier protein + Carbon dioxide  (cytosol)
   Genes: (B574_RS30965 and B574_RS30945) or B574_RS46485

120. 3-oxoacyl-[acyl-carrier-protein] reductase (n-C16:0), EC 1.1.1.100
   3-Oxohexadecanoyl-[acyl-carrier protein] + proton + Nicotinamide adenine dinucleotide phosphate - reduced <=> R-3-hydroxypalmitoyl-[acyl-carrier protein] + Nicotinamide adenine dinucleotide phosphate  (cytosol)
   Genes: B574_RS30955

121. 3-hydroxyacyl-[acyl-carrier-protein] dehydratase (n-C16:0), EC 4.2.1.59
   R-3-hydroxypalmitoyl-[acyl-carrier protein] => Water + trans-Hexadec-2-enoyl-[acyl-carrier protein]  (cytosol)

122. enoyl-[acyl-carrier-protein] reductase (NADH) (n-C16:0), EC 1.3.1.9
   proton + Nicotinamide adenine dinucleotide - reduced + trans-Hexadec-2-enoyl-[acyl-carrier protein] => Nicotinamide adenine dinucleotide + Palmitoyl-ACP (n-C16:0ACP)  (cytosol)
   Genes: B574_RS42275

123. 3-oxoacyl-[acyl-carrier-protein] synthase (n-C18:0), EC 2.3.1.41
   proton + Malonyl-[acyl-carrier protein] + Palmitoyl-ACP (n-C16:0ACP) => 3-Oxooctadecanoyl-[acyl-carrier protein] + acyl carrier protein + Carbon dioxide  (cytosol)
   Genes: B574_RS30945 and B574_RS30965

124. 3-oxoacyl-[acyl-carrier-protein] reductase (n-C18:0), EC 1.1.1.100
   3-Oxooctadecanoyl-[acyl-carrier protein] + proton + Nicotinamide adenine dinucleotide phosphate - reduced <=> (R)-3-Hydroxyoctadecanoyl-[acyl-carrier protein] + Nicotinamide adenine dinucleotide phosphate  (cytosol)
   Genes: B574_RS30955

125. 3-hydroxyacyl-[acyl-carrier-protein] dehydratase (n-C18:0), EC 4.2.1.59
   (R)-3-Hydroxyoctadecanoyl-[acyl-carrier protein] => Water + trans-octadec-2-enoyl-[acyl-carrier protein]  (cytosol)

126. enoyl-[acyl-carrier-protein] reductase (NADH) (n-C18:0), EC 1.3.1.9
   proton + Nicotinamide adenine dinucleotide - reduced + trans-octadec-2-enoyl-[acyl-carrier protein] => Nicotinamide adenine dinucleotide + Octadecanoyl-ACP (n-C18:0ACP)  (cytosol)
   Genes: B574_RS42275

127. Palmitoyl Coenzyme A Hydrolase
   docosanoylcoa + Water <=> Coenzyme A + Behenic acid + proton  (cytosol)
   Genes: WP_000425488.1 or B574_RS0227985

128. Palmitoyl Coenzyme A Hydrolase, EC 3.1.2.2
   Water + tetracosanoyl-CoA (n-C24:0CoA) <=> Coenzyme A + proton + lignocerate  (cytosol)
   Genes: WP_000425488.1 or B574_RS0227985

129. RE3237
   Water + nervonyl coenzyme A <=> Coenzyme A + proton + nervonate  (cytosol)
   Genes: B574_RS0227985 or WP_000425488.1

130. RE3238
   11-cis-eicosenoyl-CoA + Water <=> Eicosenoic acid + Coenzyme A + proton  (cytosol)
   Genes: B574_RS0227985 or WP_000425488.1

131. RE3239
   cis-13-docosenoyl-CoA + Water <=> Coenzyme A + docosenoic acid (C22:1) + proton  (cytosol)
   Genes: WP_000425488.1 or B574_RS0227985

Subsystem: Fatty acid synthesis